A KEGG organism pathway
Organism: Escherichia coli O25b:K100:H4-ST131 EC958 (UPEC) (Prokaryotes > Bacteria > Enterobacteria > Escherichia)
Projected from a reference pathway through KEGG orthologs, so not all of it need apply to this organism.

[Reactions]
- O-1-Alk-1-enyl-2-acyl-sn-glycero-3-phosphoethanolamine => 1-(1-Alkenyl)-sn-glycero-3-phosphoethanolamine. O-1-Alk-1-enyl-2-acyl-sn-glycero-3-phosphoethanolamine + H2O <=> 1-(1-Alkenyl)-sn-glycero-3-phosphoethanolamine + Carboxylate (R07379, EC 3.1.1.4). Catalysed by phospholipase A1/A2: pldA (EC958_4282).
- 1-Radyl-2-acyl-sn-glycero-3-phosphocholine => 1-Organyl-2-lyso-sn-glycero-3-phosphocholine. 1-Radyl-2-acyl-sn-glycero-3-phosphocholine + H2O <=> 1-Organyl-2-lyso-sn-glycero-3-phosphocholine + Carboxylate (R07387, EC 3.1.1.4). Catalysed by phospholipase A1/A2: pldA.

This pathway is Ether lipid metabolism - Escherichia coli O25b:K100:H4-ST131 EC958 (UPEC).
KEGG pathway ecos00565
Class: Metabolism > Lipid metabolism
